Shigella_1 (cgj-tang/MAMBO_MCMC_run): Cyanoamino acid metabolism
Organism: Shigella flexneri 2a str. 301
3 reactions and 4 genes.
The model file names no subsystems; reactions are grouped by the subsystem or pathway that their identifiers have in BiGG, VMH, KEGG or MetaCyc, so a group may be only a fragment of its pathway.

1. (5-Glutamyl)-peptide:amino-acid 5-glutamyltransferase (rxn02791_c0), EC 2.3.2.2
   L-Glutamate + L-3-Cyanoalanine <=> H2O + gamma-Glutamyl-beta-cyanoalanine  (cytosol_0)
   Genes: fig|198214.7.peg.4084

2. formamide hydro lyase cyanide forming (rxn01023_c0), EC 2.7.1.59, 4.2.1.66, 5.1.3.8
   Formamide <=> H2O + HCN  (cytosol_0)
   Genes: fig|198214.7.peg.3718

3. (Z)-phenylacetaldehyde-oxime hydro-lyase (rxn07454_c0), EC 4.99.1.7
   (Z)-Phenylacetaldehyde oxime <=> H2O + Benzyl cyanide  (cytosol_0)
   Genes: (fig|198214.7.peg.4899) or (fig|198214.7.peg.1393)

Genes: fig|198214.7.peg.4084, fig|198214.7.peg.3718, fig|198214.7.peg.4899, fig|198214.7.peg.1393